One subsystem of Eubacterium_hallii_DSM_3353_fna_assembly_RAST_fbamodel_SEED_model (hzauzqy/Exogenous-Nutrients), a genome-scale metabolic model of Anaerobutyricum hallii DSM 3353: 14 reactions and 18 genes.
The model file names no subsystems; reactions are grouped by the subsystem or pathway that their identifiers have in BiGG, VMH, KEGG or MetaCyc, so a group may be only a fragment of its pathway.

1. acetyl CoA L serine O acetyltransferase, EC 2.3.1.30
   Acetyl-CoA + L-Serine => CoA + O-Acetyl-L-serine  (cytosol_0)
   Genes: COBRAProtein149 [Eubacterium_hallii_DSM_3353.fna_assembly.RAST.CDS.2028] or COBRAProtein150 [Eubacterium_hallii_DSM_3353.fna_assembly.RAST.CDS.38]

2. O3 acetyl L serine hydrogen sulfide 2 amino 2 carboxyethyltransferase, EC 2.5.1.47, 2.5.1.65
   O-Acetyl-L-serine + H2S => L-Cysteine + Acetate  (cytosol_0)
   Genes: COBRAProtein257 [Eubacterium_hallii_DSM_3353.fna_assembly.RAST.CDS.416] or COBRAProtein258 [Eubacterium_hallii_DSM_3353.fna_assembly.RAST.CDS.89]

3. L-Cysteine:2-oxoglutarate aminotransferase, EC 2.6.1.1, 2.6.1.3
   L-Cysteine + 2-Oxoglutarate <=> L-Glutamate + Mercaptopyruvate  (cytosol_0)
   Genes: COBRAProtein405 [Eubacterium_hallii_DSM_3353.fna_assembly.RAST.CDS.2011] or COBRAProtein408 [Eubacterium_hallii_DSM_3353.fna_assembly.RAST.CDS.976] or COBRAProtein407 [Eubacterium_hallii_DSM_3353.fna_assembly.RAST.CDS.2314] or COBRAProtein406 [Eubacterium_hallii_DSM_3353.fna_assembly.RAST.CDS.2049]

4. O Succinyl L homoserine succinate lyase adding cysteine, EC 2.5.1.48, 4.2.99.9
   L-Cysteine + O-Succinyl-L-homoserine <=> H+ + Succinate + (2R)-2-azaniumyl-4-{[(2R)-2-azaniumyl-2-carboxylatoethyl]sulfanyl}butanoate  (cytosol_0)
   Genes: COBRAProtein331 [Eubacterium_hallii_DSM_3353.fna_assembly.RAST.CDS.1578] or COBRAProtein332 [Eubacterium_hallii_DSM_3353.fna_assembly.RAST.CDS.415] or COBRAProtein333 [Eubacterium_hallii_DSM_3353.fna_assembly.RAST.CDS.83]

5. Methylthioadenosine methylthioribohydrolase, EC 3.2.2.16, 3.2.2.9
   H2O + 5-Methylthioadenosine <=> Adenine + 5-Methylthio-D-ribose  (cytosol_0)
   Genes: COBRAProtein233 [Eubacterium_hallii_DSM_3353.fna_assembly.RAST.CDS.2804] and COBRAProtein233 [Eubacterium_hallii_DSM_3353.fna_assembly.RAST.CDS.2804]

6. S-Adenosyl-L-homocysteine homocysteinylribohydrolase, EC 3.2.2.9
   H2O + S-Adenosyl-homocysteine <=> S-Ribosylhomocysteine + Adenine  (cytosol_0)
   Genes: COBRAProtein233 [Eubacterium_hallii_DSM_3353.fna_assembly.RAST.CDS.2804]

7. ATP:S5-methyl-5-thio-D-ribose 1-phosphotransferase, EC 2.7.1.100
   ATP + 5-Methylthio-D-ribose => H+ + ADP + methylthioribose-1-phosphate  (cytosol_0)
   Genes: COBRAProtein538 [Eubacterium_hallii_DSM_3353.fna_assembly.RAST.CDS.74]

8. O acetyl L homoserine acetate lyase L homocysteine forming
   trdrd + H2S2O3 + O-Acetyl-L-homoserine => H+ + Homocysteine + trdox + Acetate + Sulfite  (cytosol_0)
   Genes: COBRAProtein333 [Eubacterium_hallii_DSM_3353.fna_assembly.RAST.CDS.83] or COBRAProtein332 [Eubacterium_hallii_DSM_3353.fna_assembly.RAST.CDS.415] or COBRAProtein331 [Eubacterium_hallii_DSM_3353.fna_assembly.RAST.CDS.1578]

9. 5-Methyltetrahydrofolate:L-homocysteine S-methyltransferase, EC 2.1.1.13
   Homocysteine + 5-Methyltetrahydrofolate <=> Tetrahydrofolate + L-Methionine  (cytosol_0)
   Genes: COBRAProtein638 [Eubacterium_hallii_DSM_3353.fna_assembly.RAST.CDS.1889]

10. ATP L methionine S adenosyltransferase, EC 2.5.1.6
   ATP + H2O + L-Methionine => PPi + H+ + Phosphate + S-Adenosyl-L-methionine  (cytosol_0)
   Genes: COBRAProtein396 [Eubacterium_hallii_DSM_3353.fna_assembly.RAST.CDS.945] or COBRAProtein395 [Eubacterium_hallii_DSM_3353.fna_assembly.RAST.CDS.3023]

11. S-Adenosyl-L-homocysteine hydrolase, EC 3.3.1.1
   H2O + S-Adenosyl-homocysteine <=> Homocysteine + Adenosine  (cytosol_0)
   Genes: COBRAProtein655 [Eubacterium_hallii_DSM_3353.fna_assembly.RAST.CDS.898]

12. O acetyl L homoserine hydrogen sulfide S 3 amino 3 carboxypropyltransferase, EC 2.5.1.49, 4.2.99.10
   H2S + O-Acetyl-L-homoserine => Homocysteine + Acetate  (cytosol_0)
   Genes: COBRAProtein333 [Eubacterium_hallii_DSM_3353.fna_assembly.RAST.CDS.83] or COBRAProtein332 [Eubacterium_hallii_DSM_3353.fna_assembly.RAST.CDS.415] or COBRAProtein331 [Eubacterium_hallii_DSM_3353.fna_assembly.RAST.CDS.1578]

13. Succinyl-CoA:L-homoserine O-succinyltransferase, EC 2.3.1.46
   L-Homoserine + Succinyl-CoA => CoA + O-Succinyl-L-homoserine  (cytosol_0)
   Genes: COBRAProtein673 [Eubacterium_hallii_DSM_3353.fna_assembly.RAST.CDS.909]

14. O4 succinyl L homoserine hydrogen sulfide S 3 amino 3 carboxypropyltransferase, EC 2.5.1.-, 2.5.1.48
   H2S + O-Succinyl-L-homoserine => Homocysteine + Succinate  (cytosol_0)
   Genes: COBRAProtein332 [Eubacterium_hallii_DSM_3353.fna_assembly.RAST.CDS.415] or COBRAProtein333 [Eubacterium_hallii_DSM_3353.fna_assembly.RAST.CDS.83] or COBRAProtein331 [Eubacterium_hallii_DSM_3353.fna_assembly.RAST.CDS.1578]

Genes: COBRAProtein149, COBRAProtein150, COBRAProtein233, COBRAProtein257, COBRAProtein258, COBRAProtein332, COBRAProtein333, COBRAProtein331, COBRAProtein396, COBRAProtein395, COBRAProtein405, COBRAProtein408, COBRAProtein407, COBRAProtein406, COBRAProtein538, COBRAProtein638, COBRAProtein655, COBRAProtein673

Subsystem: Cysteine and methionine metabolism